KBase model GCF_000063505.1: Propanoate metabolism
Organism: Synechococcus sp. WH 7803
4 reactions and 2 genes.
The model file names no subsystems; reactions are grouped by the subsystem or pathway that their identifiers have in BiGG, VMH, KEGG or MetaCyc, so a group may be only a fragment of its pathway.

- PPi + Propionyladenylate → ATP + Propionate in the cytosol. ATP:propanoate adenylyltransferase (EC 6.2.1.1, 6.2.1.17), encoded by SYNWH7803_RS05110.
- ATP + CoA + Propionate ⇌ ADP + Phosphate + Propionyl-CoA in the cytosol. Propanoate:CoA ligase (ADP-forming) (EC 6.2.1.13), encoded by SYNWH7803_RS05110.
- ATP + Propionate ⇌ ADP + Propionyl phosphate in the cytosol. ATP:propanoate phosphotransferase (EC 2.7.2.1, 2.7.2.15), encoded by SYNWH7803_RS01005.
- CoA + Propionyladenylate → AMP + H+ + Propionyl-CoA in the cytosol. Propionyladenylate:CoA propionyltransferase (EC 6.2.1.1, 6.2.1.17), encoded by SYNWH7803_RS05110.